One subsystem of Lactobacillus plantarum strain T10 (Tjmoutinho/Lactobacillus), a genome-scale metabolic model of Lactiplantibacillus plantarum: 8 reactions and 7 genes.
The model file names no subsystems; reactions are grouped by the subsystem or pathway that their identifiers have in BiGG, VMH, KEGG or MetaCyc, so a group may be only a fragment of its pathway.

reaction | equation | compartment | EC | gene rule | PMID
ATP:thiamine diphosphotransferase | ATP + Thiamin <-> AMP + TPP + H+ | cytosol | 2.7.6.2 | 1590_._327_._peg_._270 | -
ATP:thiamin-phosphate phosphotransferase | ATP + H+ + Thiamine phosphate <-> ADP + TPP | cytosol | 2.7.4.16 | 1590_._327_._peg_._175 | -
Thiamin hydrolase | H2O + Thiamin -> H+ + Toxopyrimidine + 4-Methyl-5--2-hydroxyethyl-thiazole | cytosol | 3.5.99.2 | 1590_._327_._peg_._2704 | -
ATP:4-amino-5-hydroxymethyl-2-methylpyrimidine 5-phosphotransferase | ATP + Toxopyrimidine <-> ADP + H+ + 4-Amino-5-phosphomethyl-2-methylpyrimidine | cytosol | 2.7.1.49 | 1590_._327_._peg_._1735 | -
ATP:4-amino-2-methyl-5-phosphomethylpyrimidine phosphotransferase | ATP + H+ + 4-Amino-5-phosphomethyl-2-methylpyrimidine <-> ADP + 4-Amino-2-methyl-5-diphosphomethylpyrimidine | cytosol | 2.7.4.7 | 1590_._327_._peg_._1735 | -
2-methyl-4-amino-5-hydroxymethylpyrimidine-diphosphate:4-methyl-5-(2-phosphoethyl)-thiazole 2-methyl-4-aminopyridine-5-methenyltransferase | 4-Methyl-5--2-phosphoethyl-thiazole + 4-Amino-2-methyl-5-diphosphomethylpyrimidine <-> PPi + Thiamine phosphate | cytosol | 2.5.1.3 | 1590_._327_._peg_._1736 | -
ATP:4-methyl-5-(2-hydroxyethyl)-thiazole 2-phosphotransferase | ATP + 4-Methyl-5--2-hydroxyethyl-thiazole <-> ADP + H+ + 4-Methyl-5--2-phosphoethyl-thiazole | cytosol | 2.7.1.50 | 1590_._327_._peg_._1734 | -
1-Deoxy-D-xylulose-5-phosphate pyruvate-lyase (carboxylating) | Pyruvate + H+ + Glyceraldehyde3-phosphate -> CO2 + 1-deoxy-D-xylulose5-phosphate | cytosol | 2.2.1.7 | 1590_._327_._peg_._818 | -

Subsystem: Thiamine metabolism